2-Oxocarboxylic acid metabolism - Kluyvera genomosp. 3
KEGG pathway kgn01210
Organism: Kluyvera genomosp. 3 (Prokaryotes > Bacteria > Enterobacteria > Kluyvera)
Projected from a reference pathway through KEGG orthologs, so not all of it need apply to this organism.
Only part of this genome's gene assignments is listed here.
Class: Pathway map

2-Oxocarboxylic acids, also called 2-oxo acids and alpha-keto acids, are the most elementary set of metabolites that includes pyruvate (2-oxopropanoate), 2-oxobutanoate, oxaloacetate (2-oxosuccinate) and 2-oxoglutarate. This diagram illustrates the architecture of chain extension and modification reaction modules for 2-oxocarboxylic acids. The chain extension module RM001 is a tricarboxylic pathway where acetyl-CoA derived carbon is used to extend the chain length by one. The chain modification modules RM002 (including RM032) and RM033, together with a reductive amination step (RC00006 or RC00036), generate basic and branched-chain amino acids, respectively. The modification module RM030 is used in the biosynthesis of glucosinolates, a class of plant secondary metabolites, for conversion to oxime followed by addition of thio-glucose moiety. Furthermore, the chain extension from 2-oxoadipate to 2-oxosuberate is followed by coenzyme B biosynthesis in methonogenic archaea.

Valine/isoleucine biosynthesis, pyruvate => valine / 2-oxobutanoate => isoleucine (module M00019, complete in this genome):
(1) Pyruvate => (S)-2-Acetolactate. (S)-2-Acetolactate + CO2 <=> 2 Pyruvate (R00226, EC 2.2.1.6). Catalysed by acetolactate synthase I/II/III large subunit: ilvB (GY169_00435), ilvI (GY169_19615), GY169_22770; acetolactate synthase I/III small subunit: ilvN (GY169_00440), ilvN (GY169_19610); acetolactate synthase II small subunit: ilvM (GY169_22765).
(2) (S)-2-Acetolactate <=> 3-Hydroxy-3-methyl-2-oxobutanoic acid (R05071, EC 1.1.1.86). Catalysed by ketol-acid reductoisomerase: ilvC (GY169_22685).
(3) 3-Hydroxy-3-methyl-2-oxobutanoic acid => (R)-2,3-Dihydroxy-3-methylbutanoate. (R)-2,3-Dihydroxy-3-methylbutanoate + NADP+ <=> 3-Hydroxy-3-methyl-2-oxobutanoic acid + NADPH + H+ (R04440, EC 1.1.1.86). Catalysed by ketol-acid reductoisomerase: ilvC.
Alternative to steps 2-3: (S)-2-Acetolactate => (R)-2,3-Dihydroxy-3-methylbutanoate. (R)-2,3-Dihydroxy-3-methylbutanoate + NADP+ <=> (S)-2-Acetolactate + NADPH + H+ (R04439, EC 1.1.1.86). Catalysed by ketol-acid reductoisomerase: ilvC.
(4) (R)-2,3-Dihydroxy-3-methylbutanoate => 3-Methyl-2-oxobutanoic acid. (R)-2,3-Dihydroxy-3-methylbutanoate <=> 3-Methyl-2-oxobutanoic acid + H2O (R04441, EC 4.2.1.9). Catalysed by dihydroxy-acid dehydratase: ilvD (GY169_22755).
(5) 3-Methyl-2-oxobutanoic acid <=> L-Valine. L-Valine + 2-Oxoglutarate <=> 3-Methyl-2-oxobutanoic acid + L-Glutamate (R01214, EC 2.6.1.42). Catalysed by branched-chain amino acid aminotransferase: GY169_22760.
(6) New starting compound: 2-Oxobutanoate => (S)-2-Aceto-2-hydroxybutanoate. Pyruvate + 2-Oxobutanoate <=> (S)-2-Aceto-2-hydroxybutanoate + CO2 (R08648, EC 2.2.1.6). Catalysed by acetolactate synthase I/II/III large subunit: ilvB, ilvI, GY169_22770; acetolactate synthase I/III small subunit: ilvN; acetolactate synthase II small subunit: ilvM.
(7) (S)-2-Aceto-2-hydroxybutanoate <=> (R)-3-Hydroxy-3-methyl-2-oxopentanoate (R05069, EC 1.1.1.86). Catalysed by ketol-acid reductoisomerase: ilvC.
(8) (R)-3-Hydroxy-3-methyl-2-oxopentanoate => (R)-2,3-Dihydroxy-3-methylpentanoate. (R)-2,3-Dihydroxy-3-methylpentanoate + NADP+ <=> (R)-3-Hydroxy-3-methyl-2-oxopentanoate + NADPH + H+ (R05068, EC 1.1.1.86). Catalysed by ketol-acid reductoisomerase: ilvC.
(9) (R)-2,3-Dihydroxy-3-methylpentanoate => (S)-3-Methyl-2-oxopentanoic acid. (R)-2,3-Dihydroxy-3-methylpentanoate <=> (S)-3-Methyl-2-oxopentanoic acid + H2O (R05070, EC 4.2.1.9). Catalysed by dihydroxy-acid dehydratase: ilvD.
(10) (S)-3-Methyl-2-oxopentanoic acid <=> L-Isoleucine. L-Isoleucine + 2-Oxoglutarate <=> (S)-3-Methyl-2-oxopentanoic acid + L-Glutamate (R02199, EC 2.6.1.42). Catalysed by branched-chain amino acid aminotransferase: GY169_22760.

Citrate cycle, first carbon oxidation, oxaloacetate => 2-oxoglutarate (module M00010, complete in this genome):
(1) Oxaloacetate + Acetyl-CoA => Citrate. Citrate + CoA <=> Acetyl-CoA + H2O + Oxaloacetate (R00351, EC 2.3.3.1). Catalysed by citrate synthase: gltA (GY169_16765).
(2) Citrate => Isocitrate. Citrate <=> cis-Aconitate + H2O (R01325, EC 4.2.1.3). Catalysed by aconitate hydratase 2 / 2-methylisocitrate dehydratase: acnB (GY169_19405); aconitate hydratase A / 2-methylisocitrate dehydratase: acnA (GY169_13475). Then: Isocitrate <=> cis-Aconitate + H2O (R01900, EC 4.2.1.3). Catalysed by aconitate hydratase 2 / 2-methylisocitrate dehydratase: acnB; aconitate hydratase A / 2-methylisocitrate dehydratase: acnA. Alternatively: Citrate <=> Isocitrate (R01324, EC 4.2.1.3). Catalysed by aconitate hydratase 2 / 2-methylisocitrate dehydratase: acnB; aconitate hydratase A / 2-methylisocitrate dehydratase: acnA.
(3) Isocitrate => 2-Oxoglutarate. Isocitrate + NADP+ <=> Oxalosuccinate + NADPH + H+ (R01899, EC 1.1.1.42). Catalysed by isocitrate dehydrogenase: icd (GY169_14370). Then: Oxalosuccinate <=> 2-Oxoglutarate + CO2 (R00268, EC 1.1.1.42). Catalysed by isocitrate dehydrogenase: icd. Alternatively: Isocitrate + NADP+ <=> 2-Oxoglutarate + CO2 + NADPH + H+ (R00267, EC 1.1.1.42). Catalysed by isocitrate dehydrogenase: icd.

Ornithine biosynthesis, glutamate => ornithine (module M00028, complete in this genome):
(1) L-Glutamate => N-Acetyl-L-glutamate. Acetyl-CoA + L-Glutamate <=> CoA + N-Acetyl-L-glutamate (R00259, EC 2.3.1.1). Catalysed by amino-acid N-acetyltransferase: argA (GY169_04755).
(2) N-Acetyl-L-glutamate => N-Acetyl-L-glutamate 5-phosphate. ATP + N-Acetyl-L-glutamate <=> ADP + N-Acetyl-L-glutamate 5-phosphate (R02649, EC 2.7.2.8). Catalysed by acetylglutamate kinase: argB (GY169_22845).
(3) N-Acetyl-L-glutamate 5-phosphate => N-Acetyl-L-glutamate 5-semialdehyde. N-Acetyl-L-glutamate 5-semialdehyde + Orthophosphate + NADP+ <=> N-Acetyl-L-glutamate 5-phosphate + NADPH + H+ (R03443, EC 1.2.1.38). Catalysed by N-acetyl-gamma-glutamyl-phosphate reductase: argC (GY169_22850).
(4) N-Acetyl-L-glutamate 5-semialdehyde => N-Acetylornithine. N-Acetylornithine + 2-Oxoglutarate <=> N-Acetyl-L-glutamate 5-semialdehyde + L-Glutamate (R02283, EC 2.6.1.11). Catalysed by acetylornithine/N-succinyldiaminopimelate aminotransferase: GY169_02255.
(5) N-Acetylornithine => L-Ornithine. N-Acetylornithine + H2O <=> Acetate + L-Ornithine (R00669, EC 3.5.1.16). Catalysed by acetylornithine deacetylase: argE (GY169_22855).

Leucine biosynthesis, 2-oxoisovalerate => 2-oxoisocaproate (module M00432, complete in this genome):
(1) 3-Methyl-2-oxobutanoic acid + Acetyl-CoA => alpha-Isopropylmalate. alpha-Isopropylmalate + CoA <=> Acetyl-CoA + 3-Methyl-2-oxobutanoic acid + H2O (R01213, EC 2.3.3.13). Catalysed by 2-isopropylmalate synthase: leuA (GY169_19630).
(2) alpha-Isopropylmalate => (2R,3S)-3-Isopropylmalate. alpha-Isopropylmalate <=> 2-Isopropylmaleate + H2O (R03968, EC 4.2.1.33). Catalysed by 3-isopropylmalate/(R)-2-methylmalate dehydratase large subunit: leuC (GY169_19640); 3-isopropylmalate/(R)-2-methylmalate dehydratase small subunit: leuD (GY169_19645). Then: (2R,3S)-3-Isopropylmalate <=> 2-Isopropylmaleate + H2O (R04001, EC 4.2.1.33). Catalysed by 3-isopropylmalate/(R)-2-methylmalate dehydratase large subunit: leuC; 3-isopropylmalate/(R)-2-methylmalate dehydratase small subunit: leuD.
(3) (2R,3S)-3-Isopropylmalate => 4-Methyl-2-oxopentanoate. (2R,3S)-3-Isopropylmalate + NAD+ <=> (2S)-2-Isopropyl-3-oxosuccinate + NADH + H+ (R04426, EC 1.1.1.85). Catalysed by 3-isopropylmalate dehydrogenase: leuB (GY169_19635). Then: 4-Methyl-2-oxopentanoate + CO2 <=> (2S)-2-Isopropyl-3-oxosuccinate (R01652). Non-enzymatic.

Pyruvate oxidation, pyruvate => acetyl-CoA (module M00307, complete in this genome):
(1) Pyruvate + Thiamin diphosphate => 2-(alpha-Hydroxyethyl)thiamine diphosphate. Pyruvate + Thiamin diphosphate <=> 2-(alpha-Hydroxyethyl)thiamine diphosphate + CO2 (R00014, EC 1.2.4.1, 2.2.1.6). Catalysed by pyruvate dehydrogenase E1 component: aceE (GY169_19435); acetolactate synthase I/II/III large subunit: ilvB, ilvI, GY169_22770; acetolactate synthase I/III small subunit: ilvN; acetolactate synthase II small subunit: ilvM.
(2) 2-(alpha-Hydroxyethyl)thiamine diphosphate + Enzyme N6-(lipoyl)lysine <=> [Dihydrolipoyllysine-residue acetyltransferase] S-acetyldihydrolipoyllysine + Thiamin diphosphate (R03270, EC 1.2.4.1). Catalysed by pyruvate dehydrogenase E1 component: aceE.
(3) [Dihydrolipoyllysine-residue acetyltransferase] S-acetyldihydrolipoyllysine => Acetyl-CoA + Enzyme N6-(dihydrolipoyl)lysine. Acetyl-CoA + Enzyme N6-(dihydrolipoyl)lysine <=> CoA + [Dihydrolipoyllysine-residue acetyltransferase] S-acetyldihydrolipoyllysine (R02569, EC 2.3.1.12). Catalysed by pyruvate dehydrogenase E2 component (dihydrolipoyllysine-residue acetyltransferase): aceF (GY169_19430).
Alternative to steps 1-3: Pyruvate => Acetyl-CoA. Pyruvate + CoA + NAD+ <=> Acetyl-CoA + CO2 + NADH + H+ (R00209, EC 1.2.1.104). Catalysed by pyruvate dehydrogenase E1 component: aceE; dihydrolipoyl dehydrogenase: lpdA (GY169_19425); pyruvate dehydrogenase E2 component (dihydrolipoyllysine-residue acetyltransferase): aceF. Alternatively: 2 Reduced ferredoxin + Acetyl-CoA + CO2 + 2 H+ <=> 2 Oxidized ferredoxin + Pyruvate + CoA (R01196, EC 1.2.7.1). Catalysed by pyruvate-ferredoxin/flavodoxin oxidoreductase: nifJ (GY169_12940). Alternatively: Pyruvate + CoA + Oxidized flavodoxin <=> Acetyl-CoA + CO2 + Reduced flavodoxin (R10866, EC 1.2.8.1). Catalysed by pyruvate-ferredoxin/flavodoxin oxidoreductase: nifJ.
(4) Enzyme N6-(dihydrolipoyl)lysine => Enzyme N6-(lipoyl)lysine. Enzyme N6-(dihydrolipoyl)lysine + NAD+ <=> Enzyme N6-(lipoyl)lysine + NADH + H+ (R07618, EC 1.8.1.4). Catalysed by dihydrolipoyl dehydrogenase: lpdA.

Ectoine biosynthesis, aspartate => ectoine (module M00033, partly present):
(1) L-Aspartate => 4-Phospho-L-aspartate. ATP + L-Aspartate <=> ADP + 4-Phospho-L-aspartate (R00480, EC 2.7.2.4). Catalysed by aspartate kinase: lysC (GY169_10425), lysC (GY169_22050).
(2) 4-Phospho-L-aspartate => L-Aspartate 4-semialdehyde. L-Aspartate 4-semialdehyde + Orthophosphate + NADP+ <=> 4-Phospho-L-aspartate + NADPH + H+ (R02291, EC 1.2.1.11). Catalysed by aspartate-semialdehyde dehydrogenase: asd (GY169_02005), asd (GY169_11990).
(3) L-Aspartate 4-semialdehyde => L-2,4-Diaminobutanoate. L-Glutamate + L-Aspartate 4-semialdehyde <=> 2-Oxoglutarate + L-2,4-Diaminobutanoate (R06977, EC 2.6.1.76). Catalysed by diaminobutyrate-2-oxoglutarate transaminase: GY169_10430.
(4) L-2,4-Diaminobutanoate => N(gamma)-Acetyldiaminobutyrate. Reaction R06978.
(5) N(gamma)-Acetyldiaminobutyrate => Ectoine. Reaction R06979.

Isoleucine biosynthesis, pyruvate => 2-oxobutanoate (module M00535, partly present):
(1) Pyruvate => (R)-2-Methylmalate. Reaction R07399.
(2) (R)-2-Methylmalate => 2-Methylmaleate. (R)-2-Methylmalate <=> 2-Methylmaleate + H2O (R03896, EC 4.2.1.35). Catalysed by 3-isopropylmalate/(R)-2-methylmalate dehydratase large subunit: leuC; 3-isopropylmalate/(R)-2-methylmalate dehydratase small subunit: leuD.
(3) 2-Methylmaleate => D-erythro-3-Methylmalate. 2-Methylmaleate + H2O <=> D-erythro-3-Methylmalate (R03898, EC 4.2.1.35). Catalysed by 3-isopropylmalate/(R)-2-methylmalate dehydratase large subunit: leuC; 3-isopropylmalate/(R)-2-methylmalate dehydratase small subunit: leuD.
(4) D-erythro-3-Methylmalate => 2-Oxobutanoate. 2-Oxobutanoate + CO2 + NADH + H+ <=> D-erythro-3-Methylmalate + NAD+ (R00994, EC 1.1.1.85). Catalysed by 3-isopropylmalate dehydrogenase: leuB.

Further reactions:
2-Oxoglutarate <=> L-Glutamate. L-Alanine + 2-Oxoglutarate <=> Pyruvate + L-Glutamate (R00258, EC 2.6.1.2). Catalysed by alanine-synthesizing transaminase: alaA (GY169_07175).
Links 2-Oxoglutarate + L-Phenylalanine and L-Glutamate + Phenylpyruvate. L-Phenylalanine + 2-Oxoglutarate <=> Phenylpyruvate + L-Glutamate (R00694, EC 2.6.1.1). Catalysed by aspartate aminotransferase: GY169_15605.
Links 2-Oxoglutarate + L-Tyrosine and L-Glutamate + 3-(4-Hydroxyphenyl)pyruvate. L-Tyrosine + 2-Oxoglutarate <=> 3-(4-Hydroxyphenyl)pyruvate + L-Glutamate (R00734, EC 2.6.1.1). Catalysed by aspartate aminotransferase: GY169_15605.
2-Oxoglutarate => Succinyl-CoA. 2-Oxoglutarate + CoA + NAD+ <=> Succinyl-CoA + CO2 + NADH + H+ (R08549, EC 1.2.1.105). Catalysed by 2-oxoglutarate dehydrogenase E1 component: sucA (GY169_16740); dihydrolipoyl dehydrogenase: lpdA; 2-oxoglutarate dehydrogenase E2 component (dihydrolipoamide succinyltransferase): odhB (GY169_16735).
2-Oxoadipate => Glutaryl-CoA. 2-Oxoadipate + CoA + NAD+ <=> Glutaryl-CoA + CO2 + NADH + H+ (R01933, EC 1.2.1.-). Catalysed by dihydrolipoyl dehydrogenase: lpdA; 2-oxoglutarate dehydrogenase E2 component (dihydrolipoamide succinyltransferase): odhB.
2-Oxoadipate <=> L-2-Aminoadipate. L-2-Aminoadipate + 2-Oxoglutarate <=> 2-Oxoadipate + L-Glutamate (R01939, EC 2.6.1.39). Catalysed by 2-aminoadipate transaminase: GY169_03855.
3-Methyl-2-oxobutanoic acid => 2-Methylpropanoyl-CoA. 3-Methyl-2-oxobutanoic acid + CoA + NAD+ <=> 2-Methylpropanoyl-CoA + CO2 + NADH + H+ (R01210, EC 1.2.1.25). Catalysed by dihydrolipoyl dehydrogenase: lpdA.
2-Oxobutanoate <=> (S)-2-Aminobutanoate. (S)-2-Aminobutanoate + 2-Oxoglutarate <=> 2-Oxobutanoate + L-Glutamate (R10991, EC 2.6.1.42). Catalysed by branched-chain amino acid aminotransferase: GY169_22760.
(S)-3-Methyl-2-oxopentanoic acid => (S)-2-Methylbutanoyl-CoA. (S)-3-Methyl-2-oxopentanoic acid + CoA + NAD+ <=> (S)-2-Methylbutanoyl-CoA + CO2 + NADH + H+ (R03171, EC 1.2.1.25). Catalysed by dihydrolipoyl dehydrogenase: lpdA.
Oxaloacetate <=> L-Aspartate. L-Aspartate + 2-Oxoglutarate <=> Oxaloacetate + L-Glutamate (R00355, EC 2.6.1.1). Catalysed by aspartate aminotransferase: GY169_15605.
alpha-Isopropylmalate => (2R,3S)-3-Isopropylmalate. (2R,3S)-3-Isopropylmalate <=> alpha-Isopropylmalate (R10170, EC 4.2.1.33). Catalysed by 3-isopropylmalate/(R)-2-methylmalate dehydratase large subunit: leuC; 3-isopropylmalate/(R)-2-methylmalate dehydratase small subunit: leuD.
(2R,3S)-3-Isopropylmalate => 4-Methyl-2-oxopentanoate. (2R,3S)-3-Isopropylmalate + NAD+ <=> 4-Methyl-2-oxopentanoate + CO2 + NADH + H+ (R10052, EC 1.1.1.85). Catalysed by 3-isopropylmalate dehydrogenase: leuB.
4-Methyl-2-oxopentanoate <=> L-Leucine. L-Leucine + 2-Oxoglutarate <=> 4-Methyl-2-oxopentanoate + L-Glutamate (R01090, EC 2.6.1.42). Catalysed by branched-chain amino acid aminotransferase: GY169_22760.
4-Methyl-2-oxopentanoate => 3-Methylbutanoyl-CoA. 4-Methyl-2-oxopentanoate + CoA + NAD+ <=> 3-Methylbutanoyl-CoA + CO2 + NADH + H+ (R01651, EC 1.2.1.25). Catalysed by dihydrolipoyl dehydrogenase: lpdA.
L-Alanine <=> Pyruvate. L-Alanine + Glyoxylate <=> Pyruvate + Glycine (R00369, EC 2.6.1.-). Catalysed by 2-aminoadipate transaminase: GY169_03855.
2-(2'-Methylthio)ethylmalic acid <=> 3-(2'-Methylthio)ethylmalic acid (R08620, EC 4.2.1.170). Catalysed by 3-isopropylmalate/(R)-2-methylmalate dehydratase large subunit: leuC.
Links 2-Oxo-5-methylthiopentanoic acid and Homomethionine. 2-Oxo-5-methylthiopentanoic acid + L-Amino acid <=> Homomethionine + 2-Oxo acid (R08622, EC 2.6.1.-). Catalysed by branched-chain amino acid aminotransferase: GY169_22760.
2-(3'-Methylthio)propylmalic acid <=> 3-(3'-Methylthio)propylmalic acid (R08624, EC 4.2.1.170). Catalysed by 3-isopropylmalate/(R)-2-methylmalate dehydratase large subunit: leuC.
Links 2-Oxo-6-methylthiohexanoic acid and Dihomomethionine. 2-Oxo-6-methylthiohexanoic acid + L-Amino acid <=> Dihomomethionine + 2-Oxo acid (R08626, EC 2.6.1.-). Catalysed by branched-chain amino acid aminotransferase: GY169_22760.
2-(4'-Methylthio)butylmalic acid <=> 3-(4'-Methylthio)butylmalic acid (R08628, EC 4.2.1.170). Catalysed by 3-isopropylmalate/(R)-2-methylmalate dehydratase large subunit: leuC.
2-(5'-Methylthio)pentylmalic acid <=> 3-(5'-Methylthio)pentylmalic acid (R08634, EC 4.2.1.170). Catalysed by 3-isopropylmalate/(R)-2-methylmalate dehydratase large subunit: leuC.
2-(6'-Methylthio)hexylmalic acid <=> 3-(6'-Methylthio)hexylmalic acid (R08641, EC 4.2.1.170). Catalysed by 3-isopropylmalate/(R)-2-methylmalate dehydratase large subunit: leuC.
2-(7'-Methylthio)heptylmalic acid <=> 3-(7'-Methylthio)heptylmalic acid (R08645, EC 4.2.1.170). Catalysed by 3-isopropylmalate/(R)-2-methylmalate dehydratase large subunit: leuC.

Modules complete in this genome:
Valine/isoleucine biosynthesis, pyruvate => valine / 2-oxobutanoate => isoleucine (M00019)
Ornithine biosynthesis, glutamate => ornithine (M00028)
Citrate cycle, first carbon oxidation, oxaloacetate => 2-oxoglutarate (M00010)
Citrate cycle, second carbon oxidation, 2-oxoglutarate => oxaloacetate (M00011)
Leucine biosynthesis, 2-oxoisovalerate => 2-oxoisocaproate (M00432)
Pyruvate oxidation, pyruvate => acetyl-CoA (M00307)
